Sucrose Metabolism in Staphylococcus aureus subsp. aureus MW2
Subsystem of Staphylococcus aureus subsp. aureus MW2 SEED model (ModelSEED/ProjectNotebooks), a genome-scale metabolic model of Staphylococcus aureus subsp. aureus MW2. It holds 3 reactions and 2 genes.

- ATP + beta-D-Glucose <-> ADP + beta-D-Glucose 6-phosphate in the cytosol. ATP:D-glucose 6-phosphotransferase (EC 2.7.1.1), encoded by peg.1499.
- UTP + Glucose-1-phosphate <-> PPi + UDP-glucose in the cytosol. UTP:alpha-D-glucose-1-phosphate uridylyltransferase (EC 2.7.7.9), encoded by peg.2419.
- ATP + D-Glucose <-> ADP + D-glucose-6-phosphate in the cytosol. ATP:D-glucose 6-phosphotransferase (EC 2.7.1.1), encoded by peg.1499.